A KEGG organism pathway
Organism: Rhizobiales bacterium NRL2 (Prokaryotes > Bacteria > Alphaproteobacteria > unclassified Rhizobiales) (part 4 of 8)
Projected from a reference pathway through KEGG orthologs, so not all of it need apply to this organism.

Reaction sequence 51
3. New starting compound: GDP <=> dGDP. dGDP + Thioredoxin disulfide + H2O <=> GDP + Thioredoxin (R02019, EC 1.17.4.1). Catalysed by ribonucleoside-diphosphate reductase alpha chain: TEF_04795, TEF_09110.
4. dGDP <=> dGTP. ATP + dGDP <=> ADP + dGTP (R01857, EC 2.7.4.6). Catalysed by nucleoside-diphosphate kinase: TEF_19600.
5. New starting compound: CDP <=> dCDP. dCDP + Thioredoxin disulfide + H2O <=> Thioredoxin + CDP (R02024, EC 1.17.4.1). Catalysed by ribonucleoside-diphosphate reductase alpha chain: TEF_04795, TEF_09110.
6. dCDP <=> dCTP. ATP + dCDP <=> ADP + dCTP (R02326, EC 2.7.4.6). Catalysed by nucleoside-diphosphate kinase: TEF_19600.
7. New starting compound: UDP <=> dUDP. dUDP + Thioredoxin disulfide + H2O <=> Thioredoxin + UDP (R02018, EC 1.17.4.1). Catalysed by ribonucleoside-diphosphate reductase alpha chain: TEF_04795, TEF_09110.
8. dUDP <=> dUTP. ATP + dUDP <=> ADP + dUTP (R02331, EC 2.7.4.6). Catalysed by nucleoside-diphosphate kinase: TEF_19600.

Reaction sequence 52 (genes listed for only part of it)
1. UDP-N-acetyl-alpha-D-glucosamine <=> UDP-3-O-(3-hydroxytetradecanoyl)-N-acetylglucosamine. (3R)-3-Hydroxytetradecanoyl-[acyl-carrier protein] + UDP-N-acetyl-alpha-D-glucosamine <=> Acyl-carrier protein + UDP-3-O-(3-hydroxytetradecanoyl)-N-acetylglucosamine (R04567, EC 2.3.1.129). Catalysed by UDP-N-acetylglucosamine acyltransferase: TEF_11025.
2. UDP-3-O-(3-hydroxytetradecanoyl)-N-acetylglucosamine <=> UDP-3-O-(3-hydroxytetradecanoyl)-D-glucosamine. UDP-3-O-(3-hydroxytetradecanoyl)-N-acetylglucosamine + H2O <=> UDP-3-O-(3-hydroxytetradecanoyl)-D-glucosamine + Acetate (R04587, EC 3.5.1.108). Catalysed by UDP-3-O-[3-hydroxymyristoyl] N-acetylglucosamine deacetylase: TEF_05990.
3. UDP-3-O-(3-hydroxytetradecanoyl)-D-glucosamine <=> UDP-2,3-bis(3-hydroxytetradecanoyl)glucosamine. UDP-3-O-(3-hydroxytetradecanoyl)-D-glucosamine + (3R)-3-Hydroxytetradecanoyl-[acyl-carrier protein] <=> UDP-2,3-bis(3-hydroxytetradecanoyl)glucosamine + Acyl-carrier protein (R04550, EC 2.3.1.191). Catalysed by UDP-3-O-[3-hydroxymyristoyl] glucosamine N-acyltransferase: TEF_11015.
4. UDP-2,3-bis(3-hydroxytetradecanoyl)glucosamine <=> Lipid X. UDP-2,3-bis(3-hydroxytetradecanoyl)glucosamine + H2O <=> UMP + Lipid X (R04549, EC 3.6.1.54). Catalysed by UDP-2,3-diacylglucosamine hydrolase: TEF_11030.
5. UDP-2,3-bis(3-hydroxytetradecanoyl)glucosamine + Lipid X <=> Lipid A disaccharide. UDP-2,3-bis(3-hydroxytetradecanoyl)glucosamine + Lipid X <=> UDP + Lipid A disaccharide (R04606, EC 2.4.1.182). Catalysed by lipid-A-disaccharide synthase: TEF_11035.
6. Lipid A disaccharide <=> 2,3,2'3'-Tetrakis(3-hydroxytetradecanoyl)-D-glucosaminyl-1,6-beta-D-glucosamine 1,4'-bisphosphate. ATP + Lipid A disaccharide <=> ADP + 2,3,2'3'-Tetrakis(3-hydroxytetradecanoyl)-D-glucosaminyl-1,6-beta-D-glucosamine 1,4'-bisphosphate (R04657, EC 2.7.1.130). Catalysed by tetraacyldisaccharide 4'-kinase: TEF_09090.
7. 2,3,2'3'-Tetrakis(3-hydroxytetradecanoyl)-D-glucosaminyl-1,6-beta-D-glucosamine 1,4'-bisphosphate <=> 3-Deoxy-D-manno-octulosonyl-lipid IV(A). 2,3,2'3'-Tetrakis(3-hydroxytetradecanoyl)-D-glucosaminyl-1,6-beta-D-glucosamine 1,4'-bisphosphate + CMP-3-deoxy-D-manno-octulosonate <=> 3-Deoxy-D-manno-octulosonyl-lipid IV(A) + CMP (R04658, EC 2.4.99.12). Catalysed by 3-deoxy-D-manno-octulosonic-acid transferase: TEF_09095.
8. 3-Deoxy-D-manno-octulosonyl-lipid IV(A) <=> KDO2-lipid IVA. 3-Deoxy-D-manno-octulosonyl-lipid IV(A) + CMP-3-deoxy-D-manno-octulosonate <=> KDO2-lipid IVA + CMP (R05074, EC 2.4.99.13). Catalysed by 3-deoxy-D-manno-octulosonic-acid transferase: TEF_09095.
9. KDO2-lipid IVA <=> Lauroyl-KDO2-lipid IV(A). Reaction R05146. No gene is listed for this step.
10. Lauroyl-KDO2-lipid IV(A) <=> KDO2-lipid A. Reaction R05075. No gene is listed for this step.

Reaction sequence 53 (genes listed for only part of it)
1. D-Glyceraldehyde 3-phosphate + Pyruvate <=> 1-Deoxy-D-xylulose 5-phosphate. Pyruvate + D-Glyceraldehyde 3-phosphate <=> 1-Deoxy-D-xylulose 5-phosphate + CO2 (R05636, EC 2.2.1.7). Catalysed by 1-deoxy-D-xylulose-5-phosphate synthase: TEF_07195.
2. 1-Deoxy-D-xylulose 5-phosphate <=> 2-C-Methyl-D-erythritol 4-phosphate. 2-C-Methyl-D-erythritol 4-phosphate + NADP+ <=> 1-Deoxy-D-xylulose 5-phosphate + NADPH + H+ (R05688, EC 1.1.1.267). Catalysed by 1-deoxy-D-xylulose-5-phosphate reductoisomerase: TEF_10995.
3. 2-C-Methyl-D-erythritol 4-phosphate <=> 4-(Cytidine 5'-diphospho)-2-C-methyl-D-erythritol. 2-C-Methyl-D-erythritol 4-phosphate + CTP <=> 4-(Cytidine 5'-diphospho)-2-C-methyl-D-erythritol + Diphosphate (R05633, EC 2.7.7.60). Catalysed by 2-C-methyl-D-erythritol 4-phosphate cytidylyltransferase / 2-C-methyl-D-erythritol 2,4-cyclodiphosphate synthase: ispDF (TEF_09710).
4. 4-(Cytidine 5'-diphospho)-2-C-methyl-D-erythritol <=> 2-Phospho-4-(cytidine 5'-diphospho)-2-C-methyl-D-erythritol. 4-(Cytidine 5'-diphospho)-2-C-methyl-D-erythritol + ATP <=> 2-Phospho-4-(cytidine 5'-diphospho)-2-C-methyl-D-erythritol + ADP (R05634, EC 2.7.1.148). Catalysed by 4-diphosphocytidyl-2-C-methyl-D-erythritol kinase: TEF_08950.
5. 2-Phospho-4-(cytidine 5'-diphospho)-2-C-methyl-D-erythritol <=> 2-C-Methyl-D-erythritol 2,4-cyclodiphosphate. 2-Phospho-4-(cytidine 5'-diphospho)-2-C-methyl-D-erythritol <=> 2-C-Methyl-D-erythritol 2,4-cyclodiphosphate + CMP (R05637, EC 4.6.1.12). Catalysed by 2-C-methyl-D-erythritol 4-phosphate cytidylyltransferase / 2-C-methyl-D-erythritol 2,4-cyclodiphosphate synthase: ispDF.
6. 2-C-Methyl-D-erythritol 2,4-cyclodiphosphate <=> 1-Hydroxy-2-methyl-2-butenyl 4-diphosphate. 2-C-Methyl-D-erythritol 2,4-cyclodiphosphate + 2 Reduced ferredoxin <=> 1-Hydroxy-2-methyl-2-butenyl 4-diphosphate + H2O + 2 Oxidized ferredoxin (R08689, EC 1.17.7.1). Catalysed by (E)-4-hydroxy-3-methylbut-2-enyl-diphosphate synthase: TEF_06910. Alternatively: 1-Hydroxy-2-methyl-2-butenyl 4-diphosphate + H2O + Oxidized flavodoxin <=> 2-C-Methyl-D-erythritol 2,4-cyclodiphosphate + Reduced flavodoxin (R10859, EC 1.17.7.3). Catalysed by (E)-4-hydroxy-3-methylbut-2-enyl-diphosphate synthase: TEF_06910.
7. 1-Hydroxy-2-methyl-2-butenyl 4-diphosphate <=> Isopentenyl diphosphate. 1-Hydroxy-2-methyl-2-butenyl 4-diphosphate + 2 Reduced ferredoxin + 2 H+ <=> Isopentenyl diphosphate + 2 Oxidized ferredoxin + H2O (R05884, EC 1.17.7.4). Catalysed by 4-hydroxy-3-methylbut-2-en-1-yl diphosphate reductase: TEF_09415.
8. Isopentenyl diphosphate <=> Dimethylallyl diphosphate. Reaction R01123. No gene is listed for this step.

Reaction sequence 54 (genes listed for only part of it)
1. Malonyl-[acyl-carrier protein] <=> Malonyl-[acp] methyl ester. Reaction R09543. No gene is listed for this step.
2. Malonyl-[acp] methyl ester <=> 3-Ketoglutaryl-[acp] methyl ester. Malonyl-[acp] methyl ester + Malonyl-[acyl-carrier protein] <=> 3-Ketoglutaryl-[acp] methyl ester + CO2 + Acyl-carrier protein (R10115, EC 2.3.1.179, 2.3.1.41). Catalysed by 3-oxoacyl-[acyl-carrier-protein] synthase I: TEF_08030; 3-oxoacyl-[acyl-carrier-protein] synthase II: TEF_19005, TEF_19725.
3. 3-Ketoglutaryl-[acp] methyl ester <=> 3-Hydroxyglutaryl-[acp] methyl ester. 3-Ketoglutaryl-[acp] methyl ester + NADPH + H+ <=> 3-Hydroxyglutaryl-[acp] methyl ester + NADP+ (R10116, EC 1.1.1.100). Catalysed by 3-oxoacyl-[acyl-carrier protein] reductase: TEF_02330, TEF_04770, TEF_06955, TEF_09010, fabG, TEF_17780, TEF_18995, TEF_19460.
4. 3-Hydroxyglutaryl-[acp] methyl ester <=> Enoylglutaryl-[acp] methyl ester. 3-Hydroxyglutaryl-[acp] methyl ester <=> Enoylglutaryl-[acp] methyl ester + H2O (R10117, EC 4.2.1.59). Catalysed by 3-hydroxyacyl-[acyl-carrier-protein] dehydratase: TEF_11020.
5. Enoylglutaryl-[acp] methyl ester <=> Glutaryl-[acp] methyl ester. Enoylglutaryl-[acp] methyl ester + NADPH + H+ <=> Glutaryl-[acp] methyl ester + NADP+ (R10118, EC 1.3.1.10). Catalysed by enoyl-[acyl-carrier protein] reductase I: TEF_08025, TEF_15820, TEF_17020.
6. Glutaryl-[acp] methyl ester <=> 3-Ketopimeloyl-[acp] methyl ester. Glutaryl-[acp] methyl ester + Malonyl-[acyl-carrier protein] <=> 3-Ketopimeloyl-[acp] methyl ester + CO2 + Acyl-carrier protein (R10119, EC 2.3.1.179, 2.3.1.41). Catalysed by 3-oxoacyl-[acyl-carrier-protein] synthase I: TEF_08030; 3-oxoacyl-[acyl-carrier-protein] synthase II: TEF_19005, TEF_19725.
7. 3-Ketopimeloyl-[acp] methyl ester <=> 3-Hydroxypimeloyl-[acp] methyl ester. 3-Ketopimeloyl-[acp] methyl ester + NADPH + H+ <=> 3-Hydroxypimeloyl-[acp] methyl ester + NADP+ (R10120, EC 1.1.1.100). Catalysed by 3-oxoacyl-[acyl-carrier protein] reductase: TEF_02330, TEF_04770, TEF_06955, TEF_09010, fabG, TEF_17780, TEF_18995, TEF_19460.
8. 3-Hydroxypimeloyl-[acp] methyl ester <=> Enoylpimeloyl-[acp] methyl ester. 3-Hydroxypimeloyl-[acp] methyl ester <=> Enoylpimeloyl-[acp] methyl ester + H2O (R10121, EC 4.2.1.59). Catalysed by 3-hydroxyacyl-[acyl-carrier-protein] dehydratase: TEF_11020.
9. Enoylpimeloyl-[acp] methyl ester <=> Pimeloyl-[acyl-carrier protein] methyl ester. Enoylpimeloyl-[acp] methyl ester + NADPH + H+ <=> Pimeloyl-[acyl-carrier protein] methyl ester + NADP+ (R10122, EC 1.3.1.10). Catalysed by enoyl-[acyl-carrier protein] reductase I: TEF_08025, TEF_15820, TEF_17020.
10. Pimeloyl-[acyl-carrier protein] methyl ester <=> Pimeloyl-[acyl-carrier protein]. Reaction R09725. No gene is listed for this step.

Reaction sequence 55 (genes listed for only part of it)
1. Uroporphyrinogen III <=> Precorrin 2. Reaction R03194 (TEF_19240, TEF_19180), as in step 1 of reaction sequence 46.
2. Precorrin 2 <=> Precorrin 3A. S-Adenosyl-L-methionine + Precorrin 2 <=> S-Adenosyl-L-homocysteine + Precorrin 3A + H+ (R03948, EC 2.1.1.130). Catalysed by precorrin-2/cobalt-factor-2 C20-methyltransferase: TEF_16250.
3. Precorrin 3A <=> Precorrin 3B. Reaction R05217. No gene is listed for this step.
4. Precorrin 3B <=> Precorrin 4. S-Adenosyl-L-methionine + Precorrin 3B <=> S-Adenosyl-L-homocysteine + Precorrin 4 (R05180, EC 2.1.1.131). Catalysed by cobalt-precorrin 5A hydrolase / cobalt-factor III methyltransferase / precorrin-3B C17-methyltransferase: TEF_16245.
5. Precorrin 4 <=> Precorrin 5. S-Adenosyl-L-methionine + Precorrin 4 <=> S-Adenosyl-L-homocysteine + Precorrin 5 (R05181, EC 2.1.1.133). Catalysed by precorrin-4/cobalt-precorrin-4 C11-methyltransferase: TEF_16240.
6. Precorrin 5 <=> Precorrin 6X. Reaction R05219. No gene is listed for this step.
7. Precorrin 6X <=> Precorrin 6Y. Reaction R05150. No gene is listed for this step.
8. Precorrin 6Y <=> Precorrin 8X. 2 S-Adenosyl-L-methionine + Precorrin 6Y <=> 2 S-Adenosyl-L-homocysteine + Precorrin 8X + CO2 (R05149, EC 2.1.1.132). Catalysed by precorrin-6B C5,15-methyltransferase / cobalt-precorrin-6B C5,C15-methyltransferase: TEF_16255.
9. Precorrin 8X <=> Hydrogenobyrinate (R05177, EC 5.4.99.61). Catalysed by precorrin-8X/cobalt-precorrin-8 methylmutase: TEF_16260.
10. Hydrogenobyrinate <=> Hydrogenobyrinate a,c diamide. Hydrogenobyrinate + 2 L-Glutamine + 2 ATP + 2 H2O <=> Hydrogenobyrinate a,c diamide + 2 Orthophosphate + 2 L-Glutamate + 2 ADP (R05224, EC 6.3.5.9). Catalysed by cobyrinic acid a,c-diamide synthase: TEF_19175.
11. Hydrogenobyrinate a,c diamide <=> Cob(II)yrinate a,c diamide. Hydrogenobyrinate a,c diamide + Cobalt ion + ATP + H2O <=> Cob(II)yrinate a,c diamide + Orthophosphate + ADP + H+ (R05227, EC 6.6.1.2). Catalysed by cobaltochelatase CobN: TEF_16850; cobaltochelatase CobS: TEF_21225; cobaltochelatase CobT: TEF_21230.

Reaction sequence 56 (genes listed for only part of it)
1. Glycine <=> L-Serine. Reaction R00945 (glyA), as in step 1 of reaction sequence 23.
2. L-Serine <=> Hydroxypyruvate. L-Serine + Glyoxylate <=> Hydroxypyruvate + Glycine (R00588, EC 2.6.1.45). Catalysed by alanine-glyoxylate transaminase / serine-glyoxylate transaminase / serine-pyruvate transaminase: TEF_05510.
3. Hydroxypyruvate <=> D-Glycerate. D-Glycerate + NAD+ <=> Hydroxypyruvate + NADH + H+ (R01388, EC 1.1.1.26, 1.1.1.81). Catalysed by glyoxylate reductase: TEF_02065; glyoxylate/hydroxypyruvate reductase: TEF_04765.
4. D-Glycerate <=> 2-Phospho-D-glycerate. D-Glycerate + ATP <=> 2-Phospho-D-glycerate + ADP (R08572, EC 2.7.1.165). Catalysed by glycerate 2-kinase: TEF_18155.
5. 2-Phospho-D-glycerate <=> Phosphoenolpyruvate. Reaction R00658 (TEF_11295), as in step 2 of reaction sequence 10.
6. Phosphoenolpyruvate <=> Oxaloacetate. Reaction R00345. No gene is listed for this step.
7. Oxaloacetate <=> (S)-Malate. Reaction R00342 (TEF_19555), as in step 10 of reaction sequence 3.
8. (S)-Malate <=> L-Malyl-CoA. Reaction R01256. No gene is listed for this step.
9. L-Malyl-CoA <=> Glyoxylate. Reaction R00473 (TEF_05695), as in step 10 of reaction sequence 43.
10. Glyoxylate <=> Glycine. Reaction R00588 (TEF_05510), as in step 2 of reaction sequence 56.

Reaction sequence 57 (genes listed for only part of it)
1. Chorismate <=> 4-Hydroxybenzoate. Reaction R01302. No gene is listed for this step.
2. 4-Hydroxybenzoate + all-trans-Polyprenyl diphosphate <=> 4-Hydroxy-3-polyprenylbenzoate. all-trans-Polyprenyl diphosphate + 4-Hydroxybenzoate <=> 4-Hydroxy-3-polyprenylbenzoate + Diphosphate (R05000, EC 2.5.1.39). Catalysed by 4-hydroxybenzoate polyprenyltransferase: TEF_09350.
3. 4-Hydroxy-3-polyprenylbenzoate <=> 2-Polyprenylphenol. 2-Polyprenylphenol + CO2 <=> 4-Hydroxy-3-polyprenylbenzoate (R04985, EC 4.1.1.98). Catalysed by 4-hydroxy-3-polyprenylbenzoate decarboxylase: TEF_10725; flavin prenyltransferase: TEF_02325.
4. 2-Polyprenylphenol <=> 2-Polyprenyl-6-hydroxyphenol. Reaction R08768. No gene is listed for this step.
5. 2-Polyprenyl-6-hydroxyphenol <=> 2-Polyprenyl-6-methoxyphenol. 2-Polyprenyl-6-hydroxyphenol + S-Adenosyl-L-methionine <=> 2-Polyprenyl-6-methoxyphenol + S-Adenosyl-L-homocysteine (R08769, EC 2.1.1.222). Catalysed by 2-polyprenyl-6-hydroxyphenyl methylase / 3-demethylubiquinone-9 3-methyltransferase: TEF_17220.
6. 2-Polyprenyl-6-methoxyphenol <=> 2-Methoxy-6-all-trans-polyprenyl-1,4-benzoquinol. 2-Polyprenyl-6-methoxyphenol + Oxygen <=> 2-Methoxy-6-all-trans-polyprenyl-1,4-benzoquinol + H2O (R12658, EC 1.14.13.-). Catalysed by 2-octaprenyl-6-methoxyphenol hydroxylase: TEF_19335.
7. 2-Methoxy-6-all-trans-polyprenyl-1,4-benzoquinol <=> 5-Methoxy-2-methyl-3-(all-trans-polyprenyl)benzene-1,4-diol. S-Adenosyl-L-methionine + 2-Methoxy-6-all-trans-polyprenyl-1,4-benzoquinol <=> S-Adenosyl-L-homocysteine + 5-Methoxy-2-methyl-3-(all-trans-polyprenyl)benzene-1,4-diol (R09737, EC 2.1.1.201). Catalysed by demethylmenaquinone methyltransferase / 2-methoxy-6-polyprenyl-1,4-benzoquinol methylase: TEF_16505.
8. 5-Methoxy-2-methyl-3-(all-trans-polyprenyl)benzene-1,4-diol <=> 3-Demethylubiquinol. 5-Methoxy-2-methyl-3-(all-trans-polyprenyl)benzene-1,4-diol + Reduced acceptor + Oxygen <=> 3-Demethylubiquinol + Acceptor + H2O (R12067, EC 1.14.99.60). Catalysed by 3-demethoxyubiquinol 3-hydroxylase: TEF_16595.
9. 3-Demethylubiquinol <=> Ubiquinol. S-Adenosyl-L-methionine + 3-Demethylubiquinol <=> S-Adenosyl-L-homocysteine + Ubiquinol (R12657, EC 2.1.1.64). Catalysed by 2-polyprenyl-6-hydroxyphenyl methylase / 3-demethylubiquinone-9 3-methyltransferase: TEF_17220.

Reaction sequence 58 (genes listed for only part of it)
1. Phenylacetic acid <=> Phenylacetyl-CoA. ATP + Phenylacetic acid + CoA <=> AMP + Diphosphate + Phenylacetyl-CoA (R02539, EC 6.2.1.30). Catalysed by phenylacetate-CoA ligase: TEF_20560.
2. Phenylacetyl-CoA <=> 2-(1,2-Epoxy-1,2-dihydrophenyl)acetyl-CoA. Phenylacetyl-CoA + Oxygen + NADPH + H+ <=> 2-(1,2-Epoxy-1,2-dihydrophenyl)acetyl-CoA + H2O + NADP+ (R09838, EC 1.14.13.149). Catalysed by ring-1,2-phenylacetyl-CoA epoxidase subunit PaaA: TEF_01250, TEF_06595; ring-1,2-phenylacetyl-CoA epoxidase subunit PaaB: TEF_06600; ring-1,2-phenylacetyl-CoA epoxidase subunit PaaC: TEF_06605; ring-1,2-phenylacetyl-CoA epoxidase subunit PaaD: TEF_06610; ring-1,2-phenylacetyl-CoA epoxidase subunit PaaE: TEF_06615.
3. 2-(1,2-Epoxy-1,2-dihydrophenyl)acetyl-CoA <=> 2-Oxepin-2(3H)-ylideneacetyl-CoA (R09837, EC 5.3.3.18). Catalysed by 2-(1,2-epoxy-1,2-dihydrophenyl)acetyl-CoA isomerase: TEF_00155, TEF_04840, TEF_05095, TEF_09325, TEF_09525, TEF_11235, TEF_15355, TEF_20570, TEF_20575.
4. 2-Oxepin-2(3H)-ylideneacetyl-CoA <=> 3-Oxo-5,6-dehydrosuberyl-CoA semialdehyde. Reaction R09836. No gene is listed for this step.
5. 3-Oxo-5,6-dehydrosuberyl-CoA semialdehyde <=> 3-Oxo-5,6-dehydrosuberyl-CoA. Reaction R09820. No gene is listed for this step.
6. 3-Oxo-5,6-dehydrosuberyl-CoA <=> 5-Carboxy-2-pentenoyl-CoA. 3-Oxo-5,6-dehydrosuberyl-CoA + CoA <=> 5-Carboxy-2-pentenoyl-CoA + Acetyl-CoA (R09839, EC 2.3.1.223). Catalysed by 2-(1,2-epoxy-1,2-dihydrophenyl)acetyl-CoA isomerase: TEF_00155, TEF_04840, TEF_05095, TEF_09325, TEF_09525, TEF_11235, TEF_15355, TEF_20570, TEF_20575.
7. 5-Carboxy-2-pentenoyl-CoA <=> (3S)-3-Hydroxyadipyl-CoA. 5-Carboxy-2-pentenoyl-CoA + H2O <=> (3S)-3-Hydroxyadipyl-CoA (R06942, EC 4.2.1.17). Catalysed by enoyl-CoA hydratase: TEF_16520; 3-hydroxyacyl-CoA dehydrogenase / enoyl-CoA hydratase / 3-hydroxybutyryl-CoA epimerase: TEF_13440.
8. (3S)-3-Hydroxyadipyl-CoA <=> 3-Oxoadipyl-CoA. (3S)-3-Hydroxyadipyl-CoA + NAD+ <=> 3-Oxoadipyl-CoA + NADH + H+ (R06941, EC 1.1.1.157, 1.1.1.35). Catalysed by 3-hydroxybutyryl-CoA dehydrogenase: TEF_17435; 3-hydroxyacyl-CoA dehydrogenase / enoyl-CoA hydratase / 3-hydroxybutyryl-CoA epimerase: TEF_13440.
9. 3-Oxoadipyl-CoA <=> Succinyl-CoA. Succinyl-CoA + Acetyl-CoA <=> CoA + 3-Oxoadipyl-CoA (R00829, EC 2.3.1.16). Catalysed by acetyl-CoA acyltransferase: TEF_05470, TEF_08495, TEF_00975.

Reaction sequence 59
1. L-Glutamine <=> Carbamoyl phosphate. 2 ATP + L-Glutamine + HCO3- + H2O <=> 2 ADP + Orthophosphate + L-Glutamate + Carbamoyl phosphate (R00575, EC 6.3.5.5). Catalysed by carbamoyl-phosphate synthase large subunit: TEF_16360; carbamoyl-phosphate synthase small subunit: TEF_16365.
2. Carbamoyl phosphate <=> N-Carbamoyl-L-aspartate. Carbamoyl phosphate + L-Aspartate <=> Orthophosphate + N-Carbamoyl-L-aspartate (R01397, EC 2.1.3.2). Catalysed by aspartate carbamoyltransferase catalytic subunit: TEF_16985.
3. N-Carbamoyl-L-aspartate <=> (S)-Dihydroorotate. (S)-Dihydroorotate + H2O <=> N-Carbamoyl-L-aspartate (R01993, EC 3.5.2.3). Catalysed by dihydroorotase: TEF_13975, TEF_16990.
4. (S)-Dihydroorotate <=> Orotate. (S)-Dihydroorotate + Quinone <=> Orotate + Hydroquinone (R01868, EC 1.3.5.2). Catalysed by dihydroorotate dehydrogenase: TEF_05520.
5. Orotate + 5-Phospho-alpha-D-ribose 1-diphosphate <=> Orotidine 5'-phosphate. Orotidine 5'-phosphate + Diphosphate <=> Orotate + 5-Phospho-alpha-D-ribose 1-diphosphate (R01870, EC 2.4.2.10). Catalysed by orotate phosphoribosyltransferase: TEF_17715.
6. Orotidine 5'-phosphate <=> UMP. Orotidine 5'-phosphate <=> UMP + CO2 (R00965, EC 4.1.1.23). Catalysed by orotidine-5'-phosphate decarboxylase: TEF_05195.

Reaction sequence 60
1. 5-Amino-6-(1-D-ribitylamino)uracil <=> 5-Amino-5-(4-hydroxybenzyl)-6-(D-ribitylimino)-5,6-dihydrouracil. 5-Amino-6-(1-D-ribitylamino)uracil + L-Tyrosine + S-Adenosyl-L-methionine <=> 5-Amino-5-(4-hydroxybenzyl)-6-(D-ribitylimino)-5,6-dihydrouracil + Iminoglycine + L-Methionine + 5'-Deoxyadenosine (R12161, EC 2.5.1.147). Catalysed by FO synthase: fbiC (TEF_20090).
2. 5-Amino-5-(4-hydroxybenzyl)-6-(D-ribitylimino)-5,6-dihydrouracil <=> 7,8-Didemethyl-8-hydroxy-5-deazariboflavin. 5-Amino-5-(4-hydroxybenzyl)-6-(D-ribitylimino)-5,6-dihydrouracil + S-Adenosyl-L-methionine <=> 7,8-Didemethyl-8-hydroxy-5-deazariboflavin + Ammonia + L-Methionine + 5'-Deoxyadenosine (R12162, EC 4.3.1.32). Catalysed by FO synthase: fbiC.
3. New starting compound: (2S)-2-Phospholactate <=> (2S)-Lactyl-2-diphospho-5'-guanosine. (2S)-2-Phospholactate + GTP <=> (2S)-Lactyl-2-diphospho-5'-guanosine + Diphosphate (R09397, EC 2.7.7.68). Catalysed by 2-phospho-L-lactate/phosphoenolpyruvate guanylyltransferase: TEF_20095.
4. (2S)-Lactyl-2-diphospho-5'-guanosine + 7,8-Didemethyl-8-hydroxy-5-deazariboflavin <=> Coenzyme F420-0. 7,8-Didemethyl-8-hydroxy-5-deazariboflavin + (2S)-Lactyl-2-diphospho-5'-guanosine <=> Coenzyme F420-0 + GMP (R09398, EC 2.7.8.28). Catalysed by LPPG:FO 2-phospho-L-lactate transferase: TEF_10860.
5. Coenzyme F420-0 <=> Coenzyme F420-1. Coenzyme F420-0 + GTP + L-Glutamate <=> Coenzyme F420-1 + GDP + Orthophosphate (R09399, EC 6.3.2.31). Catalysed by coenzyme F420-0:L-glutamate ligase / coenzyme F420-1:gamma-L-glutamate ligase: TEF_10865.
6. Coenzyme F420-1 <=> Coenzyme F420. Coenzyme F420-1 + GTP + L-Glutamate <=> Coenzyme F420 + GDP + Orthophosphate (R09400, EC 6.3.2.34). Catalysed by coenzyme F420-0:L-glutamate ligase / coenzyme F420-1:gamma-L-glutamate ligase: TEF_10865.

Reaction sequence 61
1. Nitrate <=> Nitrite. Nitrite + Acceptor + H2O <=> Nitrate + Reduced acceptor (R00798, EC 1.7.99.-). Catalysed by nitrate reductase (cytochrome): TEF_21480; nitrate reductase (cytochrome), electron transfer subunit: TEF_21485.
* Alternative to step 1: Nitrate <=> Nitrite. 2 Ferrocytochrome + Nitrate <=> 2 Ferricytochrome + Nitrite + H2O (R03071, EC 1.9.6.1). Catalysed by nitrate reductase (cytochrome): TEF_21480.
2. Nitrite <=> Nitric oxide. Nitric oxide + H2O + Ferricytochrome c <=> Nitrite + Ferrocytochrome c + H+ (R00783, EC 1.7.2.1). Catalysed by nitrite reductase (NO-forming): TEF_02750. Alternatively: Nitric oxide + H2O + Oxidized azurin <=> Nitrite + Reduced azurin + H+ (R00785, EC 1.7.2.1). Catalysed by nitrite reductase (NO-forming): TEF_02750.
3. Nitric oxide <=> Nitrous oxide. 2 Nitric oxide + 2 Ferrocytochrome c + 2 H+ <=> Nitrous oxide + 2 Ferricytochrome c + H2O (R00294, EC 1.7.2.5). Catalysed by nitric oxide reductase subunit B: TEF_15505.
4. Nitrous oxide <=> Nitrogen. Nitrogen + 2 Ferricytochrome c + H2O <=> Nitrous oxide + 2 Ferrocytochrome c + 2 H+ (R02804, EC 1.7.2.4). Catalysed by nitrous-oxide reductase: TEF_12130.

Reaction sequence 62
1. UDP <=> dUDP. Reaction R02018 (TEF_04795, TEF_09110), as in step 7 of reaction sequence 51.
2. dUDP <=> dUTP. Reaction R02331 (TEF_19600), as in step 8 of reaction sequence 51.
3. dUTP <=> dUMP. dUTP + H2O <=> dUMP + Diphosphate (R02100, EC 3.6.1.23). Catalysed by dUTP diphosphatase: TEF_20250.
4. dUMP <=> dTMP. 5,10-Methylenetetrahydrofolate + dUMP + NADPH + H+ <=> Tetrahydrofolate + dTMP + NADP+ (R06613, EC 2.1.1.148). Catalysed by thymidylate synthase (FAD): TEF_21200.
5. dTMP <=> dTDP. ATP + dTMP <=> ADP + dTDP (R02094, EC 2.7.4.9). Catalysed by dTMP kinase: TEF_12190.
6. dTDP <=> dTTP. ATP + dTDP <=> ADP + dTTP (R02093, EC 2.7.4.6). Catalysed by nucleoside-diphosphate kinase: TEF_19600.

Reaction sequence 63 (genes listed for only part of it)
1. GTP <=> Formamidopyrimidine nucleoside triphosphate. Reaction R00428 (TEF_20190, TEF_20430), as in step 1 of reaction sequence 48.
2. Formamidopyrimidine nucleoside triphosphate <=> 2,5-Diaminopyrimidine nucleoside triphosphate. Reaction R05046 (TEF_20190, TEF_20430), as in step 2 of reaction sequence 48.
3. 2,5-Diaminopyrimidine nucleoside triphosphate <=> 2,5-Diamino-6-(5'-triphosphoryl-3',4'-trihydroxy-2'-oxopentyl)-amino-4-oxopyrimidine. Reaction R05048 (TEF_20190, TEF_20430), as in step 3 of reaction sequence 48.
4. 2,5-Diamino-6-(5'-triphosphoryl-3',4'-trihydroxy-2'-oxopentyl)-amino-4-oxopyrimidine <=> 7,8-Dihydroneopterin 3'-triphosphate. Reaction R04639 (TEF_20190, TEF_20430), as in step 4 of reaction sequence 48.
5. 7,8-Dihydroneopterin 3'-triphosphate <=> 6-Carboxy-5,6,7,8-tetrahydropterin. Reaction R09959. No gene is listed for this step.
6. 6-Carboxy-5,6,7,8-tetrahydropterin <=> 7-Carboxy-7-carbaguanine. Reaction R10002. No gene is listed for this step.
7. 7-Carboxy-7-carbaguanine <=> 7-Cyano-7-carbaguanine. 2 ATP + Ammonia + 7-Carboxy-7-carbaguanine <=> 2 AMP + 2 Diphosphate + 7-Cyano-7-carbaguanine (R09978, EC 6.3.4.20). Catalysed by 7-cyano-7-deazaguanine synthase: TEF_02350.
8. 7-Cyano-7-carbaguanine <=> 7-Aminomethyl-7-carbaguanine. 7-Aminomethyl-7-carbaguanine + 2 NADP+ <=> 7-Cyano-7-carbaguanine + 2 NADPH + 2 H+ (R07605, EC 1.7.1.13). Catalysed by 7-cyano-7-deazaguanine reductase: TEF_21110.

Reaction sequence 64 (genes listed for only part of it)
1. L-Leucine <=> 4-Methyl-2-oxopentanoate. L-Leucine + 2-Oxoglutarate <=> 4-Methyl-2-oxopentanoate + L-Glutamate (R01090, EC 2.6.1.42). Catalysed by branched-chain amino acid aminotransferase: TEF_05530, TEF_08115.
2. 4-Methyl-2-oxopentanoate + Enzyme N6-(lipoyl)lysine => [Dihydrolipoyllysine-residue (2-methylpropanoyl)transferase] S-(3-methylbutanoyl)dihydrolipoyllysine. Reaction R07601 then R07602. No gene is listed for this step.
3. [Dihydrolipoyllysine-residue (2-methylpropanoyl)transferase] S-(3-methylbutanoyl)dihydrolipoyllysine <=> 3-Methylbutanoyl-CoA + Enzyme N6-(dihydrolipoyl)lysine. Reaction R04097. No gene is listed for this step.
4. Enzyme N6-(dihydrolipoyl)lysine <=> Enzyme N6-(lipoyl)lysine. Reaction R07618 (TEF_09665, TEF_19580), as in step 6 of reaction sequence 3.
5. From the product of step 3: 3-Methylbutanoyl-CoA <=> 3-Methylcrotonyl-CoA. 3-Methylbutanoyl-CoA + FAD <=> 3-Methylcrotonyl-CoA + FADH2 (R04095, EC 1.3.8.4, 1.3.8.7). Catalysed by acyl-CoA dehydrogenase: TEF_01820, TEF_01945, TEF_04480, TEF_08165, TEF_09275, TEF_10030, TEF_13660, TEF_15525, TEF_18035, TEF_18540, TEF_20725, TEF_20770; isovaleryl-CoA dehydrogenase: TEF_05560, TEF_10850.
6. 3-Methylcrotonyl-CoA <=> 3-Methylglutaconyl-CoA. ATP + 3-Methylcrotonyl-CoA + HCO3- <=> ADP + Orthophosphate + 3-Methylglutaconyl-CoA (R04138, EC 6.4.1.4). Catalysed by 3-methylcrotonyl-CoA carboxylase alpha subunit: TEF_11155, TEF_21615; 3-methylcrotonyl-CoA carboxylase beta subunit: TEF_11150, TEF_21625.
7. 3-Methylglutaconyl-CoA <=> (S)-3-Hydroxy-3-methylglutaryl-CoA. Reaction R02085. No gene is listed for this step.
8. (S)-3-Hydroxy-3-methylglutaryl-CoA <=> Acetoacetate. (S)-3-Hydroxy-3-methylglutaryl-CoA <=> Acetyl-CoA + Acetoacetate (R01360, EC 4.1.3.4). Catalysed by hydroxymethylglutaryl-CoA lyase: TEF_20765.

Reaction sequence 65
1. L-Tyrosine <=> 3-(4-Hydroxyphenyl)pyruvate. L-Tyrosine + 2-Oxoglutarate <=> 3-(4-Hydroxyphenyl)pyruvate + L-Glutamate (R00734, EC 2.6.1.1, 2.6.1.9). Catalysed by aspartate aminotransferase: TEF_07930; histidinol-phosphate aminotransferase: TEF_02055.
2. 3-(4-Hydroxyphenyl)pyruvate <=> Homogentisate. 3-(4-Hydroxyphenyl)pyruvate + Oxygen <=> Homogentisate + CO2 (R02521, EC 1.13.11.27). Catalysed by 4-hydroxyphenylpyruvate dioxygenase: TEF_08325.
3. Homogentisate <=> 4-Maleylacetoacetate. Homogentisate + Oxygen <=> 4-Maleylacetoacetate (R02519, EC 1.13.11.5). Catalysed by homogentisate 1,2-dioxygenase: TEF_08330.
4. 4-Maleylacetoacetate <=> 4-Fumarylacetoacetate (R03181, EC 5.2.1.2). Catalysed by maleylacetoacetate isomerase: TEF_08180.
5. 4-Fumarylacetoacetate <=> Acetoacetate + Fumarate. Acetoacetate + Fumarate <=> 4-Fumarylacetoacetate + H2O (R01364, EC 3.7.1.2). Catalysed by fumarylacetoacetate (FAA) hydrolase: TEF_08335.

Reaction sequence 66 (genes listed for only part of it)
1. D-Erythrose 4-phosphate <=> 4-Phospho-D-erythronate. Reaction R01825. No gene is listed for this step.
2. 4-Phospho-D-erythronate <=> 2-Oxo-3-hydroxy-4-phosphobutanoate. Reaction R04210. No gene is listed for this step.
3. 2-Oxo-3-hydroxy-4-phosphobutanoate <=> O-Phospho-4-hydroxy-L-threonine. O-Phospho-4-hydroxy-L-threonine + 2-Oxoglutarate <=> 2-Oxo-3-hydroxy-4-phosphobutanoate + L-Glutamate (R05085, EC 2.6.1.52). Catalysed by phosphoserine aminotransferase: TEF_01465.
4. O-Phospho-4-hydroxy-L-threonine <=> 2-Amino-3-oxo-4-phosphonooxybutyrate. O-Phospho-4-hydroxy-L-threonine + NAD+ <=> 2-Amino-3-oxo-4-phosphonooxybutyrate + NADH + H+ (R05681, EC 1.1.1.262). Catalysed by 4-hydroxythreonine-4-phosphate dehydrogenase: TEF_19035.
5. 2-Amino-3-oxo-4-phosphonooxybutyrate <=> 3-Amino-2-oxopropyl phosphate. 2-Amino-3-oxo-4-phosphonooxybutyrate <=> 3-Amino-2-oxopropyl phosphate + CO2 (R07406, EC 1.1.1.262). Catalysed by 4-hydroxythreonine-4-phosphate dehydrogenase: TEF_19035.
6. 3-Amino-2-oxopropyl phosphate <=> Pyridoxine phosphate. 3-Amino-2-oxopropyl phosphate + 1-Deoxy-D-xylulose 5-phosphate <=> Pyridoxine phosphate + Orthophosphate + 2 H2O (R05838, EC 2.6.99.2). Catalysed by pyridoxine 5-phosphate synthase: TEF_02540.
7. Pyridoxine phosphate <=> Pyridoxal phosphate. Pyridoxine phosphate + Oxygen <=> Hydrogen peroxide + Pyridoxal phosphate (R00278, EC 1.4.3.5). Catalysed by pyridoxamine 5'-phosphate oxidase: TEF_17040.

Reaction sequence 67 (genes listed for only part of it)
1. Betaine <=> N,N-Dimethylglycine. Reaction R13016. No gene is listed for this step.
2. N,N-Dimethylglycine <=> Sarcosine. N,N-Dimethylglycine + Tetrahydrofolate + Electron-transferring flavoprotein <=> Sarcosine + 5,10-Methylenetetrahydrofolate + Reduced electron-transferring flavoprotein (R01565, EC 1.5.8.4). Catalysed by dimethylglycine dehydrogenase: TEF_07375, TEF_16760.
3. Sarcosine <=> Glycine. Sarcosine + H2O + Oxygen <=> Glycine + Formaldehyde + Hydrogen peroxide (R00610, EC 1.5.3.1). Catalysed by sarcosine oxidase, subunit alpha: TEF_14130; sarcosine oxidase, subunit beta: TEF_14120; sarcosine oxidase, subunit delta: TEF_14125; sarcosine oxidase, subunit gamma: TEF_14135. Alternatively: Sarcosine + Tetrahydrofolate + Oxygen <=> Glycine + 5,10-Methylenetetrahydrofolate + Hydrogen peroxide (R12967, EC 1.5.3.24). Catalysed by sarcosine oxidase, subunit alpha: TEF_14130; sarcosine oxidase, subunit beta: TEF_14120; sarcosine oxidase, subunit delta: TEF_14125; sarcosine oxidase, subunit gamma: TEF_14135.
4. Glycine <=> L-Serine. Reaction R00945 (glyA), as in step 1 of reaction sequence 23.
5. L-Serine <=> Pyruvate. L-Serine <=> Pyruvate + Ammonia (R00220, EC 4.3.1.17, 4.3.1.19). Catalysed by L-serine dehydratase: TEF_17800; threonine dehydratase: TEF_00865, eutB (TEF_15095), TEF_16140.

Reaction sequence 68 (genes listed for only part of it)
1. L-Tryptophan <=> L-Formylkynurenine. Reaction R00678. No gene is listed for this step.
2. L-Formylkynurenine <=> L-Kynurenine. L-Formylkynurenine + H2O <=> Formate + L-Kynurenine (R01959, EC 3.5.1.9). Catalysed by arylformamidase: TEF_12375.
3. L-Kynurenine <=> 3-Hydroxy-L-kynurenine. Reaction R01960. No gene is listed for this step.
4. 3-Hydroxy-L-kynurenine <=> 3-Hydroxyanthranilate. Reaction R02668. No gene is listed for this step.
5. 3-Hydroxyanthranilate <=> 2-Amino-3-carboxymuconate semialdehyde. Reaction R02665. No gene is listed for this step.

Name of this pathway: Metabolic pathways - Rhizobiales bacterium NRL2
KEGG pathway rbm01100
